Methionine Metabolism in Lactococcus lactis subsp. lactis Il1403
Subsystem of No description (dengxiao01/model_contorl), a genome-scale metabolic model of Lactococcus lactis subsp. lactis Il1403. It holds 3 reactions and 3 genes.
The model file names no subsystems; reactions are grouped by the subsystem or pathway that their identifiers have in BiGG, VMH, KEGG or MetaCyc, so a group may be only a fragment of its pathway.

- (S)-S-adenosyl-L-methionine + diphosphate + phosphate <-> ATP + L-methionine + H2O in the generic compartment 1. mnxr188373 (EC 2.5.1.6), encoded by metK;LL1902;L153408. Rhea 21080, 21081; KEGG R00177; MetaNetX MNXR188373.
- tetrahydropteroyltri-L-glutamate + L-methionine <-> L-homocysteine + 5-methyltetrahydropteroyltri-L-glutamate in the generic compartment 1. mnxr145603 (EC 2.1.1.14), encoded by metE;LL1255;L0100. Rhea 21196, 21197; KEGG R04405; MetaNetX MNXR145603.
- L-homocysteine + pyruvate + NH4(+) <-> L,L-cystathionine + H2O in the generic compartment 1. mnxr96469 (EC 4.2.1.22, 4.4.1.13, 4.4.1.3, 4.4.1.8), encoded by metC;metB2;LL0781;L0181. Rhea 13965, 13966; KEGG R01286; MetaNetX MNXR96469.